A KEGG organism pathway
Organism: Lacticaseibacillus paracasei subsp. paracasei 8700:2 (Prokaryotes > Bacteria > Bacilli > Lacticaseibacillus)
The steps and any description are KEGG's general ones. This genome's genes are matched to them by orthology.

Reaction sequence 1
(1) ADP => dADP. dADP + Thioredoxin disulfide + H2O <=> Thioredoxin + ADP (R02017, EC 1.17.4.1). Catalysed by ribonucleoside-diphosphate reductase alpha chain: LBPG_00361; ribonucleoside-diphosphate reductase beta chain: LBPG_00360.
(2) dADP <=> dATP. ATP + dADP <=> ADP + dATP (R01137, EC 2.7.4.6). Catalysed by nucleoside-diphosphate kinase: LBPG_02815.
(3) New starting compound: GDP => dGDP. dGDP + Thioredoxin disulfide + H2O <=> GDP + Thioredoxin (R02019, EC 1.17.4.1). Catalysed by ribonucleoside-diphosphate reductase alpha chain: LBPG_00361; ribonucleoside-diphosphate reductase beta chain: LBPG_00360.
(4) dGDP <=> dGTP. ATP + dGDP <=> ADP + dGTP (R01857, EC 2.7.4.6). Catalysed by nucleoside-diphosphate kinase: LBPG_02815.
(5) New starting compound: CDP => dCDP. dCDP + Thioredoxin disulfide + H2O <=> Thioredoxin + CDP (R02024, EC 1.17.4.1). Catalysed by ribonucleoside-diphosphate reductase alpha chain: LBPG_00361; ribonucleoside-diphosphate reductase beta chain: LBPG_00360.
(6) dCDP <=> dCTP. ATP + dCDP <=> ADP + dCTP (R02326, EC 2.7.4.6). Catalysed by nucleoside-diphosphate kinase: LBPG_02815.
(7) New starting compound: UDP <=> dUDP. dUDP + Thioredoxin disulfide + H2O <=> Thioredoxin + UDP (R02018, EC 1.17.4.1). Catalysed by ribonucleoside-diphosphate reductase alpha chain: LBPG_00361; ribonucleoside-diphosphate reductase beta chain: LBPG_00360.
(8) dUDP <=> dUTP. ATP + dUDP <=> ADP + dUTP (R02331, EC 2.7.4.6). Catalysed by nucleoside-diphosphate kinase: LBPG_02815.

Reaction sequence 2
(1) UDP <=> dUDP. Reaction R02018 (LBPG_00361, LBPG_00360), as in step 7 of reaction sequence 1.
(2) dUDP <=> dUTP. Reaction R02331 (LBPG_02815), as in step 8 of reaction sequence 1.
(3) dUTP => dUMP. dUTP + H2O <=> dUMP + Diphosphate (R02100, EC 3.6.1.23). Catalysed by dUTP diphosphatase: LBPG_02250.
(4) dUMP => dTMP. dUMP + 5,10-Methylenetetrahydrofolate <=> Dihydrofolate + dTMP (R02101, EC 2.1.1.45). Catalysed by thymidylate synthase: LBPG_00448.
(5) dTMP => dTDP. ATP + dTMP <=> ADP + dTDP (R02094, EC 2.7.4.9). Catalysed by dTMP kinase: LBPG_02178.
(6) dTDP <=> dTTP. ATP + dTDP <=> ADP + dTTP (R02093, EC 2.7.4.6). Catalysed by nucleoside-diphosphate kinase: LBPG_02815.

Reaction sequence 3
(1) IMP => Xanthosine 5'-phosphate. IMP + NAD+ + H2O <=> Xanthosine 5'-phosphate + NADH + H+ (R01130, EC 1.1.1.205). Catalysed by IMP dehydrogenase: LBPG_01776.
(2) Xanthosine 5'-phosphate => GMP. ATP + Xanthosine 5'-phosphate + Ammonia <=> AMP + Diphosphate + GMP (R01230, EC 6.3.5.2). Catalysed by GMP synthase (glutamine-hydrolysing): LBPG_01893. Alternatively: ATP + Xanthosine 5'-phosphate + L-Glutamine + H2O <=> AMP + Diphosphate + GMP + L-Glutamate (R01231, EC 6.3.5.2). Catalysed by GMP synthase (glutamine-hydrolysing): LBPG_01893.
(3) GMP <=> GDP. ATP + GMP <=> ADP + GDP (R00332, EC 2.7.4.8). Catalysed by guanylate kinase: LBPG_00905, LBPG_01944.
(4) GDP <=> GTP. ATP + GDP <=> ADP + GTP (R00330, EC 2.7.4.6). Catalysed by nucleoside-diphosphate kinase: LBPG_02815.

Reaction sequence 4
(1) UMP <=> UDP. ATP + UMP <=> ADP + UDP (R00158, EC 2.7.4.22). Catalysed by uridylate kinase: LBPG_00254.
(2) UDP <=> UTP. ATP + UDP <=> ADP + UTP (R00156, EC 2.7.4.6). Catalysed by nucleoside-diphosphate kinase: LBPG_02815.
(3) UTP => CTP. ATP + UTP + Ammonia <=> ADP + Orthophosphate + CTP (R00571, EC 6.3.4.2). Catalysed by CTP synthase: LBPG_01133. Alternatively: ATP + UTP + L-Glutamine + H2O <=> ADP + Orthophosphate + CTP + L-Glutamate (R00573, EC 6.3.4.2). Catalysed by CTP synthase: LBPG_01133.
(4) CTP <=> CDP. ATP + CDP <=> ADP + CTP (R00570, EC 2.7.4.6). Catalysed by nucleoside-diphosphate kinase: LBPG_02815.

Reaction sequence 5
(1) IMP => N6-(1,2-Dicarboxyethyl)-AMP. GTP + IMP + L-Aspartate <=> GDP + Orthophosphate + N6-(1,2-Dicarboxyethyl)-AMP (R01135, EC 6.3.4.4). Catalysed by adenylosuccinate synthase: LBPG_01667.
(2) N6-(1,2-Dicarboxyethyl)-AMP => AMP. N6-(1,2-Dicarboxyethyl)-AMP <=> Fumarate + AMP (R01083, EC 4.3.2.2). Catalysed by adenylosuccinate lyase: LBPG_00699.
(3) AMP <=> ADP. ATP + AMP <=> 2 ADP (R00127, EC 2.7.4.3). Catalysed by adenylate kinase: LBPG_02392.
(4) ADP <=> ATP. ATP + NDP <=> ADP + Nucleoside triphosphate (R00331, EC 2.7.4.6). Catalysed by nucleoside-diphosphate kinase: LBPG_02815.

Reaction sequence 6 (genes listed for only part of it)
(1) GMP => Guanosine. Reaction R01227. No gene is listed for this step.
(2) Guanosine <=> Guanine. Guanosine + Orthophosphate <=> Guanine + alpha-D-Ribose 1-phosphate (R02147, EC 2.4.2.1). Catalysed by purine-nucleoside phosphorylase: LBPG_02442.
(3) Guanine => Xanthine. Guanine + H2O <=> Xanthine + Ammonia (R01676, EC 3.5.4.3). Catalysed by guanine deaminase: LBPG_00681.
(4) Xanthine => Urate. Reaction R02103 or R02107. No gene is listed for this step.

Further reactions
* Adenosine => Inosine. Adenosine + H2O <=> Inosine + Ammonia (R01560, EC 3.5.4.4). Catalysed by adenosine deaminase: LBPG_02125.
* Inosine <=> Hypoxanthine. Inosine + Orthophosphate <=> Hypoxanthine + alpha-D-Ribose 1-phosphate (R01863, EC 2.4.2.1). Catalysed by purine-nucleoside phosphorylase: LBPG_02442.
* Adenine <=> AMP. AMP + Diphosphate <=> Adenine + 5-Phospho-alpha-D-ribose 1-diphosphate (R00190, EC 2.4.2.7). Catalysed by adenine phosphoribosyltransferase: LBPG_00283.
* Hypoxanthine => IMP. IMP + Diphosphate <=> Hypoxanthine + 5-Phospho-alpha-D-ribose 1-diphosphate (R01132, EC 2.4.2.8). Catalysed by hypoxanthine phosphoribosyltransferase: LBPG_01104.
* GMP => IMP. IMP + Ammonia + NADP+ <=> GMP + NADPH + H+ (R01134, EC 1.7.1.7). Catalysed by GMP reductase: LBPG_00080.
* Deoxyguanosine <=> Guanine. Deoxyguanosine + Orthophosphate <=> Guanine + 2-Deoxy-D-ribose 1-phosphate (R01969, EC 2.4.2.1). Catalysed by purine-nucleoside phosphorylase: LBPG_02442.
* Guanine => GMP. GMP + Diphosphate <=> Guanine + 5-Phospho-alpha-D-ribose 1-diphosphate (R01229, EC 2.4.2.22, 2.4.2.8). Catalysed by hypoxanthine phosphoribosyltransferase: LBPG_01104; xanthine phosphoribosyltransferase: LBPG_00702.
* dGMP <=> dGDP. ATP + dGMP <=> ADP + dGDP (R02090, EC 2.7.4.8). Catalysed by guanylate kinase: LBPG_00905, LBPG_01944.
* Uracil => UMP. UMP + Diphosphate <=> Uracil + 5-Phospho-alpha-D-ribose 1-diphosphate (R00966, EC 2.4.2.9). Catalysed by uracil phosphoribosyltransferase: LBPG_00659; pyrimidine operon attenuation protein / uracil phosphoribosyltransferase: LBPG_00372.
* Uridine => UMP. ATP + Uridine <=> ADP + UMP (R00964, EC 2.7.1.48). Catalysed by uridine kinase: LBPG_00945.
* Uridine => UMP. GTP + Uridine <=> GDP + UMP (R00968, EC 2.7.1.48). Catalysed by uridine kinase: LBPG_00945.
* Uridine <=> Uracil. Uridine + Orthophosphate <=> Uracil + alpha-D-Ribose 1-phosphate (R01876, EC 2.4.2.2). Catalysed by pyrimidine-nucleoside phosphorylase: LBPG_02124.
* Cytidine => CMP. ATP + Cytidine <=> ADP + CMP (R00513, EC 2.7.1.48). Catalysed by uridine kinase: LBPG_00945.
* CMP <=> CDP. ATP + CMP <=> ADP + CDP (R00512, EC 2.7.4.25). Catalysed by CMP/dCMP kinase: LBPG_00458.
* Cytidine => CMP. GTP + Cytidine <=> GDP + CMP (R00517, EC 2.7.1.48). Catalysed by uridine kinase: LBPG_00945.
* Cytidine => Uridine. Cytidine + H2O <=> Uridine + Ammonia (R01878, EC 3.5.4.5). Catalysed by cytidine deaminase: LBPG_00322.
* Cytidine <=> Cytosine. Cytidine + Orthophosphate <=> Cytosine + alpha-D-Ribose 1-phosphate (R02296, EC 2.4.2.2). Catalysed by pyrimidine-nucleoside phosphorylase: LBPG_02124.
* dCMP => dUMP. dCMP + H2O <=> dUMP + Ammonia (R01663, EC 3.5.4.12). Catalysed by dCMP deaminase: LBPG_00349.
* dUMP => dUDP. ATP + dUMP <=> ADP + dUDP (R02098, EC 2.7.4.9). Catalysed by dTMP kinase: LBPG_02178.
* Deoxyuridine => dUMP. ATP + Deoxyuridine <=> ADP + dUMP (R02099, EC 2.7.1.21). Catalysed by thymidine kinase: LBPG_00664.
* dCMP <=> dCDP. ATP + dCMP <=> ADP + dCDP (R01665, EC 2.7.4.25). Catalysed by CMP/dCMP kinase: LBPG_00458.
* Deoxycytidine => Deoxyuridine. Deoxycytidine + H2O <=> Deoxyuridine + Ammonia (R02485, EC 3.5.4.5). Catalysed by cytidine deaminase: LBPG_00322.
* Thymidine => dTMP. ATP + Thymidine <=> ADP + dTMP (R01567, EC 2.7.1.21). Catalysed by thymidine kinase: LBPG_00664.
* Thymidine <=> Thymine. Thymidine + Orthophosphate <=> Thymine + 2-Deoxy-D-ribose 1-phosphate (R01570, EC 2.4.2.2). Catalysed by pyrimidine-nucleoside phosphorylase: LBPG_02124.
* dTTP => dTMP. dTTP + H2O <=> dTMP + Diphosphate (R11323, EC 3.6.1.-). Catalysed by nucleoside triphosphate pyrophosphatase: LBPG_02151.
* Adenosine <=> Adenine. Adenosine + Orthophosphate <=> Adenine + alpha-D-Ribose 1-phosphate (R01561, EC 2.4.2.1). Catalysed by purine-nucleoside phosphorylase: LBPG_02442.
* Xanthine => Xanthosine 5'-phosphate. Xanthosine 5'-phosphate + Diphosphate <=> Xanthine + 5-Phospho-alpha-D-ribose 1-diphosphate (R02142, EC 2.4.2.22, 2.4.2.8). Catalysed by hypoxanthine phosphoribosyltransferase: LBPG_01104; xanthine phosphoribosyltransferase: LBPG_00702.
* Xanthosine <=> Xanthine. Xanthosine + Orthophosphate <=> Xanthine + alpha-D-Ribose 1-phosphate (R02297, EC 2.4.2.1). Catalysed by purine-nucleoside phosphorylase: LBPG_02442.
* ATP => dATP. dATP + Thioredoxin disulfide + H2O <=> ATP + Thioredoxin (R02014, EC 1.17.4.2). Catalysed by ribonucleoside-triphosphate reductase (thioredoxin): LBPG_02206.
* ATP => dATP. ATP + Formate <=> dATP + CO2 + H2O (R11634, EC 1.1.98.6). Catalysed by ribonucleoside-triphosphate reductase (formate): LBPG_01678.
* GTP => dGTP. dGTP + Thioredoxin disulfide + H2O <=> GTP + Thioredoxin (R02020, EC 1.17.4.2). Catalysed by ribonucleoside-triphosphate reductase (thioredoxin): LBPG_02206.
* GTP => dGTP. GTP + Formate <=> dGTP + CO2 + H2O (R11633, EC 1.1.98.6). Catalysed by ribonucleoside-triphosphate reductase (formate): LBPG_01678.
* UTP => UMP. UTP + H2O <=> UMP + Diphosphate (R00662, EC 3.6.1.-). Catalysed by nucleoside triphosphate pyrophosphatase: LBPG_02151.
* UTP => dUTP. dUTP + Thioredoxin disulfide + H2O <=> UTP + Thioredoxin (R02023, EC 1.17.4.2). Catalysed by ribonucleoside-triphosphate reductase (thioredoxin): LBPG_02206.
* UTP => dUTP. UTP + Formate <=> dUTP + CO2 + H2O (R11635, EC 1.1.98.6). Catalysed by ribonucleoside-triphosphate reductase (formate): LBPG_01678.
* CTP => CMP. CTP + H2O <=> CMP + Diphosphate (R00515, EC 3.6.1.-). Catalysed by nucleoside triphosphate pyrophosphatase: LBPG_02151.
* CTP => dCTP. dCTP + Thioredoxin disulfide + H2O <=> CTP + Thioredoxin (R02022, EC 1.17.4.2). Catalysed by ribonucleoside-triphosphate reductase (thioredoxin): LBPG_02206.
* CTP => dCTP. CTP + Formate <=> dCTP + CO2 + H2O (R11636, EC 1.1.98.6). Catalysed by ribonucleoside-triphosphate reductase (formate): LBPG_01678.
* dIDP <=> dITP. ATP + dIDP <=> ADP + dITP (R03530, EC 2.7.4.6). Catalysed by nucleoside-diphosphate kinase: LBPG_02815.
* Deoxyinosine <=> Hypoxanthine. Deoxyinosine + Orthophosphate <=> Hypoxanthine + 2-Deoxy-D-ribose 1-phosphate (R02748, EC 2.4.2.1). Catalysed by purine-nucleoside phosphorylase: LBPG_02442.
* IDP <=> ITP. ATP + IDP <=> ADP + ITP (R00722, EC 2.7.4.6). Catalysed by nucleoside-diphosphate kinase: LBPG_02815.
* dAMP <=> dADP. ATP + dAMP <=> ADP + dADP (R01547, EC 2.7.4.3). Catalysed by adenylate kinase: LBPG_02392.
* Deoxyadenosine => Deoxyinosine. Deoxyadenosine + H2O <=> Deoxyinosine + Ammonia (R02556, EC 3.5.4.4). Catalysed by adenosine deaminase: LBPG_02125.
* Deoxyadenosine <=> Adenine. Deoxyadenosine + Orthophosphate <=> Adenine + 2-Deoxy-D-ribose 1-phosphate (R02557, EC 2.4.2.1). Catalysed by purine-nucleoside phosphorylase: LBPG_02442.

The pathway described above: Nucleotide metabolism - Lacticaseibacillus paracasei subsp. paracasei 8700:2
KEGG pathway lpi01232
Class: Pathway map

Modules complete in this genome
* Adenine ribonucleotide biosynthesis, IMP => ADP,ATP (M00049)
* Guanine ribonucleotide biosynthesis, IMP => GDP,GTP (M00050)
* Pyrimidine ribonucleotide biosynthesis, UMP => UDP/UTP,CDP/CTP (M00052)
* Deoxyribonucleotide biosynthesis, ADP/GDP/CDP/UDP => dATP/dGTP/dCTP/dUTP (M00053)
* Pyrimidine deoxyribonucleotide biosynthesis, UDP => dTTP (M00938)
